One subsystem of 1261067.4 (emmamglass/bacterialvaginosis_interactions), a genome-scale metabolic model of Gardnerella vaginalis JCP8151A: 6 reactions and 5 genes.
The model file names no subsystems; reactions are grouped by the subsystem or pathway that their identifiers have in BiGG, VMH, KEGG or MetaCyc, so a group may be only a fragment of its pathway.
Gene identifiers with a prefix, such as gvg:HMPREF0421_20441, appear to be sequence matches in KEGG and can belong to other species.

reaction | equation | compartment | EC | gene rule | PMID
6-Methylthiopurine 5'-Monophosphate Ribonucleotide:Diphosphate Phospho-D-Ribosyltransferase | PRPP + 6-Methylmercaptopurine <-> 6-Methylthioinosine-5'-monophosphate + PPi + H+ | cytosol | 2.4.2.8 | gvg:HMPREF0421_20441 | -
6-Thioinosine 5'-Monophosphate:Diphosphate Phospho-D-Ribosyltransferase | Mercaptopurine + PRPP <-> 6-Thioinosine 5'-monophosphate + PPi + H+ | cytosol | 2.4.2.8 | gvg:HMPREF0421_20441 | -
6-thioinosine 5'-monophosphate:NAD+ oxidoreductase | H2O + NAD + 6-Thioinosine 5'-monophosphate <-> 6-Thioxanthine 5'-monophosphate + NADH + H+ | cytosol | 1.1.1.205 | gvg:HMPREF0421_20943 or gvh:HMPREF9231_0768 | -
6-Thioxanthine 5'-Monophosphate:L-Glutamine Amido-Ligase (Amp-Forming) | H2O + ATP + L-Glutamine + 6-Thioxanthine 5'-monophosphate <-> 6-Thioguanosine monophosphate + PPi + AMP + L-Glutamate + 3 H+ | cytosol | 6.3.5.2 | gvh:HMPREF9231_0973 | -
6-Thioguanosine Monophosphate:Diphosphate Phospho-D-Ribosyltransferase | Thioguanine + PRPP <-> 6-Thioguanosine monophosphate + PPi + H+ | cytosol | 2.4.2.8 | gvg:HMPREF0421_20441 | -
5-fluorouridine:phosphate alpha-D-ribosyltransferase | 5-FU + Ribose 1-phosphate -> 5-Fluorouridine + Phosphate | cytosol | 2.4.2.3 | psyt:DSAG12_03462 | -

Subsystem: Drug metabolism - other enzymes